SRR9205712.asm1 (Gibbons-Lab/2021_microbiome_course_data): Starch and sucrose metabolism
Organism: an organism or community that the file does not name
9 reactions and 8 genes.
The model file names no subsystems; reactions are grouped by the subsystem or pathway that their identifiers have in BiGG, VMH, KEGG or MetaCyc, so a group may be only a fragment of its pathway.

reaction | equation | compartment | EC | gene rule | PMID
BGLA: Beta-glucosidase | Cellobiose + H2O ⇌ 2 D-Glucose | cytosol | 3.2.1.21, 3.2.1.74 | k141_51_90 or k141_6_55 | -
MAL6PG: Maltose 6  phosphate glucosidase | H2O + Maltose 6'-phosphate ⇌ D-Glucose 6-phosphate + D-Glucose | cytosol | 3.2.1.122 | - | -
BGLK: Beta-glucoside kinase | ATP + Cellobiose + H2O → ADP + D-Glucose 6-phosphate + D-Glucose + H+ | cytosol | - | k141_3_36 | -
GLCS3_1: Glycogen synthase  ADPGlc   4 units | 4 ADPglucose → 4 ADP + Glycogen 4 units linear glucan + 4 H+ | cytosol | - | - | -
GLBRAN3: 1 4 alpha glucan branching enzyme  glyg4n   bglyg4n | Glycogen 4 units linear glucan → Branching glycogen 4 units | cytosol | - | - | -
GLDBRAN3: Glycogen debranching enzyme  bglyg4n   glyg4n | Branching glycogen 4 units → Glycogen 4 units linear glucan | cytosol | - | k141_6_43 | -
ISOAML: Isoamylase | Branching glycogen 4 units + H2O → Maltotetraose | cytosol | - | k141_6_43 | -
MALT: Alpha glucosidase | H2O + Maltose → 2 D-Glucose | cytosol | 3.2.1.20 | k141_35_160 or k141_51_216 or k141_6_44 | -
PGMT_2 | Beta D Glucose 1 phosphate → D-Glucose 6-phosphate | cytosol | - | k141_103_279 | -